cerevisiaeMod1a (notblank/Sacaromises-B-and-C): Pyruvate metabolism
Organism: Saccharomyces cerevisiae S288C
19 reactions and 23 genes.
The model file names no subsystems; reactions are grouped by the subsystem or pathway that their identifiers have in BiGG, VMH, KEGG or MetaCyc, so a group may be only a fragment of its pathway.

1. Acetyl-CoA synthetase (ACS), EC 6.2.1.1
   Acetate + ATP + Coenzyme A → Acetyl-CoA + AMP + Diphosphate  (cytosol)
   Genes: ACS2 [YLR153C]

2. Acetyl CoA synthetase (ACSp), EC 6.2.1.1
   Acetate + ATP + Coenzyme A → Acetyl-CoA + AMP + Diphosphate  (peroxisome/glyoxysome)
   Genes: ACS1 [YAL054C]

3. L alanine transaminase  mitochondrial (ALATA_Lm), EC 2.6.1.2
   2-Oxoglutarate + L-Alanine ⇌ L-Glutamate + Pyruvate  (mitochondria)
   Genes: ALT1 [YLR089C]

4. Alcohol dehydrogenase  reverse rxn  acetaldehyde   ethanol   mitochondrial (ALCD2irm), EC 1.1.1.1, 1.1.1.71
   Acetaldehyde + H+ + Nicotinamide adenine dinucleotide - reduced → Ethanol + Nicotinamide adenine dinucleotide  (mitochondria)
   Genes: ADH3 [YMR083W]

5. Aldehyde dehydrogenase  acetylaldehyde  NADP   mitochondrial (ALDD2ym), EC 1.2.1.-, 1.2.1.4, 1.2.1.5
   Acetaldehyde + H2O + Nicotinamide adenine dinucleotide phosphate → Acetate + 2 H+ + Nicotinamide adenine dinucleotide phosphate - reduced  (mitochondria)
   Genes: ALD5 [YER073W] or ALD4 [YOR374W]

6. Acetyl CoA synthetase (ACSm), EC 6.2.1.1
   Acetate + ATP + Coenzyme A → Acetyl-CoA + AMP + Diphosphate  (mitochondria)
   Genes: ACS1 [YAL054C]

7. Acetyl CoA hydrolase  mitochondrial  irreversible (ACOAHim), EC 3.1.2.1
   Acetyl-CoA + H2O → Acetate + Coenzyme A + H+  (mitochondria)
   Genes: ACH1 [YBL015W]

8. Homocitrate synthase (HCITSm)
   Acetyl-CoA + 2-Oxoglutarate + H2O → Coenzyme A + H+ + 2 Hydroxybutane 1 2 4 tricarboxylate  (mitochondria)

9. Hydroxyacylglutathione hydrolase  mitochondrial (GLYOXm), EC 3.1.2.6
   H2O + (R)-S-Lactoylglutathione → Reduced glutathione + H+ + D-Lactate  (mitochondria)
   Genes: GLO4 [YOR040W]

10. D lactate dehydrogenase  mitochondrial (D_LACDm)
   2 Ferricytochrome c C42H52FeN8O6S2 + D-Lactate → 2 Ferrocytochrome c C42H53FeN8O6S2 + Pyruvate  (mitochondria)
   Genes: (CYC1 [YJR048W] and DLD2 [YDL178W]) or (CYC7 [YEL039C] and DLD2 [YDL178W])

11. Homocitrate synthase (HCITSn)
   Acetyl-CoA + 2-Oxoglutarate + H2O → Coenzyme A + H+ + 2 Hydroxybutane 1 2 4 tricarboxylate  (nucleus)
   Genes: LYS21 [YDL131W] or LYS20 [YDL182W]

12. L Lactate dehydrogenase  cytosolicmitochondrial (L_LACD2cm)
   2 Ferricytochrome c C42H52FeN8O6S2 [mitochondria] + L-Lactate [cytosol] → 2 Ferrocytochrome c C42H53FeN8O6S2 [mitochondria] + Pyruvate [cytosol]
   Genes: (CYB2 [YML054C] and CYC7 [YEL039C]) or (CYB2 [YML054C] and CYC1 [YJR048W])

13. Pyruvate decarboxylase (PYRDC), EC 4.1.1.1
   H+ + Pyruvate → Acetaldehyde + CO2  (cytosol)
   Genes: PDC6 [YGR087C] or PDC5 [YLR134W] or PDC1 [YLR044C]

14. Alcohol dehydrogenase  reverse rxn  acetaldehyde   ethanol (ALCD2ir), EC 1.1.1.1, 1.1.1.71
   Acetaldehyde + H+ + Nicotinamide adenine dinucleotide - reduced → Ethanol + Nicotinamide adenine dinucleotide  (cytosol)
   Genes: ADH1 [YOL086C] or ADH4 [YGL256W] or ADH5 [YBR145W]

15. Alcohol dehydrogenase (ethanol) (ALCD2x_copy1), EC 1.1.1.1, 1.1.1.71
   Ethanol + Nicotinamide adenine dinucleotide → Acetaldehyde + H+ + Nicotinamide adenine dinucleotide - reduced  (cytosol)
   Genes: ADH2 [YMR303C]

16. Alcohol dehydrogenase (ethanol) (ALCD2x_copy2), EC 1.1.1.1, 1.1.1.71
   Ethanol + Nicotinamide adenine dinucleotide ⇌ Acetaldehyde + H+ + Nicotinamide adenine dinucleotide - reduced  (cytosol)
   Genes: SFA1 [YDL168W]

17. Pyruvate decarboxylase  acetoin forming (PYRDC2)
   Acetaldehyde + H+ + Pyruvate → R Acetoin + CO2  (cytosol)
   Genes: PDC1 [YLR044C] or PDC6 [YGR087C] or PDC5 [YLR134W]

18. Malic enzyme  NAD   mitochondrial (ME1m), EC 1.1.1.38, 1.1.1.39
   L-Malate + Nicotinamide adenine dinucleotide → CO2 + Nicotinamide adenine dinucleotide - reduced + Pyruvate  (mitochondria)
   Genes: MAE1 [YKL029C]

19. Malic enzyme  NADP   mitochondrial (ME2m), EC 1.1.1.40
   L-Malate + Nicotinamide adenine dinucleotide phosphate → CO2 + Nicotinamide adenine dinucleotide phosphate - reduced + Pyruvate  (mitochondria)
   Genes: MAE1 [YKL029C]